yeast801 (daiki-ida/FastKnock): genome-scale metabolic model of Saccharomyces cerevisiae S288C
File yeast801.mat in the GitHub repository daiki-ida/FastKnock.

The model has 3496 reactions, 2224 metabolites and 922 genes. Metabolites by compartment: cytoplasm 611, mitochondrion 280, endoplasmic reticulum membrane 232, extracellular 165, lipid particle 146, mitochondrial membrane 143, peroxisome 122, cell envelope 121, endoplasmic reticulum 90, vacuolar membrane 86, Golgi membrane 78, nucleus 73, Golgi 55, vacuole 22.

Subsystems (reactions, genes):
- Reactions with no subsystem: 1482, 199
- Biosynthesis of secondary metabolites: 605, 282
- Glycerophospholipid metabolism: 572, 40
- Glycerolipid metabolism: 331, 28
- Biosynthesis of antibiotics: 282, 206
- Phosphatidylinositol signaling system: 216, 22
- Inositol phosphate metabolism: 200, 22
- Exchange and demand reactions: 166, 0
- Biosynthesis of amino acids: 138, 112
- Steroid biosynthesis: 115, 24
- Fatty acid metabolism: 106, 24
- Carbon metabolism: 102, 99
- Peroxisome: 92, 21
- Fatty acid degradation: 91, 19
- Purine metabolism: 80, 58
- Sphingolipid metabolism: 80, 16
- Biosynthesis of unsaturated fatty acids: 79, 11
- Gluconeogenesis: 71, 54
- Glycolysis: 71, 54
- Pyrimidine metabolism: 57, 33
- 2-Oxocarboxylic acid metabolism: 54, 35
- Pyruvate metabolism: 50, 47
- Cysteine and methionine metabolism: 50, 36
- Valine, leucine and isoleucine degradation: 49, 19
- Glycine, serine and threonine metabolism: 47, 33
- Fatty acid elongation: 41, 8
- Terpenoid backbone biosynthesis: 36, 15
- Aminoacyl-tRNA biosynthesis: 36, 37
- Glyoxylate and dicarboxylate metabolism: 35, 30
- Fatty acid biosynthesis: 35, 13
- Tyrosine metabolism: 33, 18
- Autophagy - yeast: 33, 13
- Arginine and proline metabolism: 32, 18
- Citrate cycle (TCA cycle): 32, 33
- Phenylalanine, tyrosine and tryptophan biosynthesis: 31, 19
- MAPK signaling pathway - yeast: 30, 12
- Alanine, aspartate and glutamate metabolism: 30, 25
- Tryptophan metabolism: 27, 22
- Nicotinate and nicotinamide metabolism: 26, 23
- One carbon pool by folate: 26, 20
- Endocytosis: 24, 2
- Pantothenate and CoA biosynthesis: 23, 18
- Propanoate metabolism: 23, 22
- Valine, leucine and isoleucine biosynthesis: 22, 12
- Arginine biosynthesis: 22, 16
- Amino sugar and nucleotide sugar metabolism: 21, 23
- Glutathione metabolism: 21, 27
- Histidine metabolism: 20, 12
- Pentose phosphate pathway: 20, 24
- Starch and sucrose metabolism: 19, 36
- Phenylalanine metabolism: 19, 12
- Sulfur metabolism: 18, 40
- beta-Alanine metabolism: 18, 11
- Fructose and mannose metabolism: 18, 17
- Phosphonate and phosphinate metabolism: 18, 4
- Phagosome: 18, 17
- Lysine biosynthesis: 16, 14
- Mitophagy - yeast: 16, 1
- AGE-RAGE signaling pathway in diabetic complications: 16, 1
- Oxidative phosphorylation: 15, 70
- Lysine degradation: 15, 13
- Pentose and glucuronate interconversions: 15, 11
- Porphyrin and chlorophyll metabolism: 14, 13
- Galactose metabolism: 14, 19
- Thiamine metabolism: 13, 12
- Riboflavin metabolism: 12, 12
- Folate biosynthesis: 12, 9
- Selenocompound metabolism: 11, 13
- Biotin metabolism: 11, 8
- Butanoate metabolism: 10, 8
- Ubiquinone and other terpenoid-quinone biosynthesis: 10, 11
- ABC transporters: 10, 2
- Vitamin B6 metabolism: 8, 4
- Autophagy - other: 8, 2
- Glycosylphosphatidylinositol (GPI)-anchor biosynthesis: 7, 9
- Meiosis - yeast: 5, 21
- Longevity regulating pathway - multiple species: 5, 9
- Synthesis and degradation of ketone bodies: 4, 2
- Nitrogen metabolism: 4, 5
- C5-Branched dibasic acid metabolism: 3, 3
- Monobactam biosynthesis: 3, 3
- N-Glycan biosynthesis: 3, 3
- RNA degradation: 3, 4
- Taurine and hypotaurine metabolism: 3, 3
- Sesquiterpenoid and triterpenoid biosynthesis: 3, 2
- Atrazine degradation: 2, 1
- Various types of N-glycan biosynthesis: 2, 9
- Other types of O-glycan biosynthesis: 2, 13
- Carbapenem biosynthesis: 2, 2
- Cell cycle - yeast: 1, 4
- Mannose type O-glycan biosynthesis: 1, 5
- Sulfur relay system: 1, 3

Biomass reaction biomass pseudoreaction: 61.9779 ATP + 61.9779 H2O + lipid + 0.00099 riboflavin + 0.02 sulphate + 1e-06 heme a + protein + carbohydrate + RNA + DNA => 61.9779 ADP + biomass + 61.9779 H+ + 61.9779 phosphate